# De Novo Triacylglycerol Biosynthesis TG(22:5(4Z,7Z,10Z,13Z,16Z)/20:2(11Z,14Z)/18:3(9Z,12Z,15Z)) (SMP0036947, PW037849)

Organism: Homo sapiens
Category: Metabolite Pathway / Metabolic

## Description
A triglyceride (TG, triacylglycerol, TAG, or triacylglyceride) is an ester derived from glycerol and three fatty acids. Triglycerides are the main constituents of body fat in humans and other animals, as well as vegetable fat. They are also present in the blood to enable the bidirectional transference of adipose fat and blood glucose from the liver, and are a major component of human skin oils. (Wikipedia) De novo biosynthesis of triglycerides is also known as the phosphatidic acid pathway, and it is mainly associated with the liver and adipose tissue. All membrane-localized enzymes are coloured dark green in the image. First, dihydroxyacetone phosphate (or glycerone phosphate) from glycolysis is used by the cytosolic enzyme glycerol-3-phosphate dehydrogenase [NAD(+)] to synthesize sn-glycerol 3-phosphate. Second, the mitochondrial outer membrane enzyme glycerol-3-phosphate acyltransferase esterifies an acyl-group to the sn-1 position of sn-glycerol 3-phosphate to form 1-acyl-sn-glycerol 3-phosphate (lysophosphatidic acid or LPA). The next three steps are localized to the endoplasmic reticulum membrane. The enzyme 1-acyl-sn-glycerol-3-phosphate acyltransferase converts LPA into phosphatidic acid (1,2-diacyl-sn-glycerol 3-phosphate) by esterifying an acyl-group to the sn-2 position of the glycerol backbone. Next, magnesium-dependent phosphatidate phosphatase catalyzes the conversion of phosphatidic acid into diacylglycerol. Last, the enzyme diacylglycerol O-acyltransferase synthesizes triacylglycerol from diacylglycerol and a fatty acyl-CoA.

## Proteins
Glycerol-3-phosphate acyltransferase 1, mitochondrial (GPAM, Q9HCL2); Glycerol-3-phosphate dehydrogenase [NAD(+)], cytoplasmic (GPD1, P21695); 1-acyl-sn-glycerol-3-phosphate acyltransferase alpha (AGPAT1, Q99943); Diacylglycerol O-acyltransferase 1 (DGAT1, O75907); Phosphatidate phosphatase LPIN1 (LPIN1, Q14693)

## Metabolites
Coenzyme A; DG(22:5(4Z,7Z,10Z,13Z,16Z)/20:2(11Z,14Z)/0:0); Dihydroxyacetone phosphate; Eicosadienoyl-CoA; Glycerol 3-phosphate; Hydrogen Ion; LPA(22:5(4Z,7Z,10Z,13Z,16Z)/0:0); NAD; NADH; Osbondoyl-CoA; PA(22:5(4Z,7Z,10Z,13Z,16Z)/20:2(11Z,14Z)); Phosphate; TG(22:5(4Z,7Z,10Z,13Z,16Z)/20:2(11Z,14Z)/18:3(9Z,12Z,15Z)); Water; alpha-Linolenoyl-CoA

## Reactions and transport
1. NADH + Dihydroxyacetone phosphate + Hydrogen Ion => NAD + Glycerol 3-phosphate; enzyme: Glycerol-3-phosphate dehydrogenase [NAD(+)], cytoplasmic (GPD1)
2. Osbondoyl-CoA + Glycerol 3-phosphate => Coenzyme A + LPA(22:5(4Z,7Z,10Z,13Z,16Z)/0:0); enzyme: Glycerol-3-phosphate acyltransferase 1, mitochondrial (GPAM)
3. LPA(22:5(4Z,7Z,10Z,13Z,16Z)/0:0) + Eicosadienoyl-CoA => Coenzyme A + PA(22:5(4Z,7Z,10Z,13Z,16Z)/20:2(11Z,14Z)); enzyme: 1-acyl-sn-glycerol-3-phosphate acyltransferase alpha (AGPAT1)
4. Water + PA(22:5(4Z,7Z,10Z,13Z,16Z)/20:2(11Z,14Z)) => DG(22:5(4Z,7Z,10Z,13Z,16Z)/20:2(11Z,14Z)/0:0) + Phosphate; enzyme: Phosphatidate phosphatase LPIN1 (LPIN1)
5. alpha-Linolenoyl-CoA + DG(22:5(4Z,7Z,10Z,13Z,16Z)/20:2(11Z,14Z)/0:0) => Coenzyme A + TG(22:5(4Z,7Z,10Z,13Z,16Z)/20:2(11Z,14Z)/18:3(9Z,12Z,15Z)); enzyme: Diacylglycerol O-acyltransferase 1 (DGAT1)

## Linked pathways
Glycolysis via Dihydroxyacetone phosphate

## References
PMID 18238778, PMID 21873652, PMID 16214399, PMID 8944226, PMID 24549054, PMID 7772607, PMID 14702039, PMID 17974005